Organism: Mus musculus
Category: Metabolic
Propagated by homology from PW041256

Reactions among these elements
1. Dihydroxyacetone phosphate + NADH => Glycerol 3-phosphate + NAD; enzyme: Glycerol-3-phosphate dehydrogenase [NAD(+)], cytoplasmic (Gpd1)
2. Isoeicosanoyl-CoA + Glycerol 3-phosphate => Coenzyme A + LysoPA(i-20:0/0:0); enzyme: Glycerol-3-phosphate acyltransferase (Gpam)
3. LysoPA(i-20:0/0:0) + Anteisopentacosanoyl-CoA => Coenzyme A + PA(i-20:0/a-25:0); enzyme: 1-Acyl-sn-glycerol-3-phosphate acyltransferase
4. PA(i-20:0/a-25:0) + Water => DG(i-20:0/a-25:0/0:0) + Phosphate; enzyme: Phosphatidate phosphatase
5. DG(i-20:0/a-25:0/0:0) + Isohexadecanoyl-CoA => TG(i-20:0/a-25:0/i-16:0) + Coenzyme A; enzyme: Diacylglycerol O-acyltransferase

Proteins
Glycerol-3-phosphate dehydrogenase [NAD(+)], cytoplasmic (Gpd1, P13707)

Metabolites
Anteisopentacosanoyl-CoA; Coenzyme A; DG(i-20:0/a-25:0/0:0); Dihydroxyacetone phosphate; Glycerol 3-phosphate; Hydrogen Ion; Isoeicosanoyl-CoA; Isohexadecanoyl-CoA; LysoPA(i-20:0/0:0); NAD; NADH; PA(i-20:0/a-25:0); Phosphate; TG(i-20:0/a-25:0/i-16:0); Water

Description
A triglyceride (TG, triacylglycerol, TAG, or triacylglyceride) is an ester derived from glycerol and three fatty acids. Triglycerides are the main constituents of body fat in humans and other animals, as well as vegetable fat. They are also present in the blood to enable the bidirectional transference of adipose fat and blood glucose from the liver, and are a major component of human skin oils. (Wikipedia) De novo biosynthesis of triglycerides is also known as the phosphatidic acid pathway, and it is mainly associated with the liver and adipose tissue. All membrane-localized enzymes are coloured dark green in the image. First, dihydroxyacetone phosphate (or glycerone phosphate) from glycolysis is used by the cytosolic enzyme glycerol-3-phosphate dehydrogenase [NAD(+)] to synthesize sn-glycerol 3-phosphate. Second, the mitochondrial outer membrane enzyme glycerol-3-phosphate acyltransferase esterifies an acyl-group to the sn-1 position of sn-glycerol 3-phosphate to form 1-acyl-sn-glycerol 3-phosphate (lysophosphatidic acid or LPA). The next three steps are localized to the endoplasmic reticulum membrane. The enzyme 1-acyl-sn-glycerol-3-phosphate acyltransferase converts LPA into phosphatidic acid (1,2-diacyl-sn-glycerol 3-phosphate) by esterifying an acyl-group to the sn-2 position of the glycerol backbone. Next, magnesium-dependent phosphatidate phosphatase catalyzes the conversion of phosphatidic acid into diacylglycerol. Last, the enzyme diacylglycerol O-acyltransferase synthesizes triacylglycerol from diacylglycerol and a fatty acyl-CoA.

Pathway: De Novo Triacylglycerol Biosynthesis TG(i-20:0/a-25:0/i-16:0) (PW149482)